purine deoxyribonucleosides salvage in an organism or community that the file does not name
Subsystem of DF (cumbof/muODE), a genome-scale metabolic model of an organism or community that the file does not name. It holds 15 reactions and 2 genes.

1. ATP:2'-deoxy-5-hydroxymethylcytidine-5'-diphosphate phosphotransferase, EC 2.7.4.6
   ATP + 2'-Deoxy-5-hydroxymethylcytidine-5'-diphosphate <=> ADP + 2'-Deoxy-5-hydroxymethylcytidine-5'-triphosphate  (cytosol)
   Genes: CP102279_1_346

2. ATP:UDP phosphotransferase, EC 2.7.4.6
   ATP + UDP <=> ADP + UTP  (cytosol)
   Genes: CP102279_1_346

3. ATP:GDP phosphotransferase, EC 2.7.4.6
   ATP + GDP <=> ADP + GTP  (cytosol)
   Genes: CP102279_1_346

4. ATP:nucleoside-diphosphate phosphotransferase, EC 2.7.4.6
   ATP + NDP <=> ADP + NTP  (cytosol)
   Genes: CP102279_1_346

5. ATP:CDP phosphotransferase, EC 2.7.4.6
   ATP + CDP <=> ADP + CTP  (cytosol)
   Genes: CP102279_1_346

6. ATP:IDP phosphotransferase, EC 2.7.4.6
   ATP + IDP <=> ADP + ITP  (cytosol)
   Genes: CP102279_1_346

7. ATP:dAMP phosphotransferase, EC 2.7.4.3
   H+ + ATP + dAMP <=> ADP + dADP  (cytosol)
   Genes: CP102279_1_346

8. ATP:dADP phosphotransferase, EC 2.7.4.6
   ATP + dADP <=> ADP + dATP  (cytosol)
   Genes: CP102279_1_346

9. ATP:(d)GMP phosphotransferase, EC 2.7.4.8
   H+ + ATP + dGMP <=> ADP + dGDP  (cytosol)

10. ATP:dGDP phosphotransferase, EC 2.7.4.6
   ATP + dGDP <=> ADP + dGTP  (cytosol)
   Genes: CP102279_1_346

11. ATP:dTDP phosphotransferase, EC 2.7.4.6
   ATP + dTDP <=> ADP + TTP  (cytosol)
   Genes: CP102279_1_346

12. ATP:dCDP phosphotransferase, EC 2.7.4.6
   ATP + dCDP <=> ADP + dCTP  (cytosol)
   Genes: CP102279_1_346

13. ATP:dUDP phosphotransferase, EC 2.7.4.6
   ATP + dUDP <=> ADP + dUTP  (cytosol)
   Genes: CP102279_1_346

14. ATP:dIDP phosphotransferase, EC 2.7.4.6
   ATP + dIDP <=> ADP + dITP  (cytosol)
   Genes: CP102279_1_346

15. ATP:deoxynucleoside-phosphate phosphotransferase, EC 2.7.4.25, 2.7.4.14, 2.7.4.13
   ATP + Deoxynucleoside phosphate <=> ADP + Deoxynucleoside diphosphate  (cytosol)
   Genes: CP102279_1_1381

Genes: CP102279_1_346, CP102279_1_1381